Sphingomonas_sp__Leaf34_SEED_model (roschlec/phdproject): Arginine and proline metabolism
Organism: Sphingomonas sp. Leaf34
33 reactions and 37 genes.
The model file names no subsystems; reactions are grouped by the subsystem or pathway that their identifiers have in BiGG, VMH, KEGG or MetaCyc, so a group may be only a fragment of its pathway.

1. Creatinine iminohydrolase (rxn02090_c0), EC 3.5.4.1, 3.5.4.21
   H2O + H+ + Creatinine ⇌ NH3 + N-Methylhydantoin  (cytosol_0)
   Genes: fig|1736216.4.peg.972 or fig|1736216.4.peg.1045

2. 1-Pyrroline-4-hydroxy-2-carboxylate aminohydrolase (decyclizing) (rxn01635_c0), EC 3.5.4.22
   NH3 + 2,5-Dioxopentanoate → H2O + H+ + 1-Pyrroline-4-hydroxy-2-carboxylate  (cytosol_0)
   Genes: fig|1736216.4.peg.2404 or fig|1736216.4.peg.970

3. gamma-glutamyl-gamma aminobutyric acid dehydrogenase (rxn05127_c0), EC 1.2.1.-
   H2O + NADP + gamma-glutamyl-gamma-butyraldehyde → NADPH + 2 H+ + gamma-Glutamyl-GABA  (cytosol_0)
   Genes: fig|1736216.4.peg.1790

4. Proline dehydrogenase (rxn09188_c0), EC 1.5.99.8
   FAD + L-Proline ⇌ FADH2 + 1-Pyrroline-5-carboxylate  (cytosol_0)
   Genes: fig|1736216.4.peg.1428

5. L-Proline:NADP+ 5-oxidoreductase (rxn00931_c0), EC 1.5.1.2
   NADP + L-Proline ⇌ NADPH + 2 H+ + 1-Pyrroline-5-carboxylate  (cytosol_0)
   Genes: fig|1736216.4.peg.2763

6. L-Proline:NAD+ 5-oxidoreductase (rxn00929_c0), EC 1.5.1.2
   NAD + L-Proline ⇌ NADH + 2 H+ + 1-Pyrroline-5-carboxylate  (cytosol_0)
   Genes: fig|1736216.4.peg.2763

7. N2-Acetyl-L-ornithine:2-oxoglutarate aminotransferase (rxn01637_c0), EC 2.6.1.11
   2-Oxoglutarate + N-Acetylornithine ⇌ L-Glutamate + 2-Acetamido-5-oxopentanoate  (cytosol_0)
   Genes: fig|1736216.4.peg.2950

8. ATP:L-glutamate 5-phosphotransferase (rxn00179_c0), EC 2.7.2.11
   ATP + L-Glutamate ⇌ ADP + L-Glutamyl 5-phosphate  (cytosol_0)
   Genes: fig|1736216.4.peg.2884

9. L glutamate 5 semialdehyde NADP 5 oxidoreductase phosphorylating (rxn02373_c0), EC 1.2.1.41
   NADPH + H+ + L-Glutamyl 5-phosphate → NADP + Phosphate + L-Glutamate5-semialdehyde  (cytosol_0)
   Genes: fig|1736216.4.peg.534

10. L-glutamate 5-semialdehyde dehydratase (spontaneous) (rxn02374_c0)
   L-Glutamate5-semialdehyde → H2O + H+ + 1-Pyrroline-5-carboxylate  (cytosol_0)
   Genes: unknown gene

11. L-Glutamate 5-semialdehyde:NAD+ oxidoreductase (rxn00183_c0), EC 1.2.1.88, 1.5.1.12
   H2O + NAD + L-Glutamate5-semialdehyde → NADH + L-Glutamate + 2 H+  (cytosol_0)
   Genes: fig|1736216.4.peg.1428

12. Acetyl-CoA:L-glutamate N-acetyltransferase (rxn00192_c0), EC 2.3.1.1
   Acetyl-CoA + L-Glutamate → CoA + H+ + N-Acetyl-L-glutamate  (cytosol_0)
   Genes: fig|1736216.4.peg.1773 or fig|1736216.4.peg.2856

13. N2-Acetyl-L-ornithine:L-glutamate N-acetyltransferase (rxn01636_c0), EC 2.3.1.35
   L-Glutamate + N-Acetylornithine ⇌ Ornithine + N-Acetyl-L-glutamate  (cytosol_0)
   Genes: fig|1736216.4.peg.1773

14. L ornithine carboxy lyase putrescine forming (rxn00470_c0), EC 4.1.1.17
   Ornithine + H+ → CO2 + Putrescine  (cytosol_0)
   Genes: fig|1736216.4.peg.1956 or (fig|1736216.4.peg.1391 or fig|1736216.4.peg.1541 or fig|1736216.4.peg.848 or fig|1736216.4.peg.1392 or fig|1736216.4.peg.1971)

15. L Arginine 4 aminobutanoate amidinotransferase (rxn01461_c0), EC 2.1.4.1
   L-Arginine + GABA ⇌ Ornithine + 4-Guanidinobutanoate  (cytosol_0)
   Genes: fig|1736216.4.peg.3089

16. Carbamoyl-phosphate:L-ornithine carbamoyltransferase (rxn01019_c0), EC 2.1.3.3
   Ornithine + Carbamoylphosphate → Phosphate + H+ + Citrulline  (cytosol_0)
   Genes: fig|1736216.4.peg.2949

17. ATP:N-acetyl-L-glutamate 5-phosphotransferase (rxn01917_c0), EC 2.7.2.8
   ATP + N-Acetyl-L-glutamate ⇌ ADP + n-acetylglutamyl-phosphate  (cytosol_0)
   Genes: (fig|1736216.4.peg.746 or fig|1736216.4.peg.3314) or (fig|1736216.4.peg.3314 or fig|1736216.4.peg.746)

18. N acetyl L glutamate 5 semialdehyde NADP 5 oxidoreductase phosphrylating (rxn02465_c0), EC 1.2.1.38
   NADPH + H+ + n-acetylglutamyl-phosphate → NADP + Phosphate + 2-Acetamido-5-oxopentanoate  (cytosol_0)
   Genes: fig|1736216.4.peg.2461

19. 4-Guanidinobutanamide amidohydrolase (rxn02275_c0), EC 3.5.1.4
   H2O + 4-Guanidinobutanamide → NH3 + 4-Guanidinobutanoate  (cytosol_0)
   Genes: fig|1736216.4.peg.2311

20. L arginine carboxy lyase agmatine forming (rxn00405_c0), EC 4.1.1.19
   L-Arginine + H+ → CO2 + Agmatine  (cytosol_0)
   Genes: fig|1736216.4.peg.1956

21. Agmatine iminohydrolase (rxn01029_c0), EC 3.5.3.12
   H2O + Agmatine → NH3 + N-Carbamoylputrescine  (cytosol_0)
   Genes: fig|1736216.4.peg.3376

22. N-Carbamoylputrescine amidohydrolase (rxn00853_c0), EC 3.5.1.53
   H2O + 2 H+ + N-Carbamoylputrescine → CO2 + NH3 + Putrescine  (cytosol_0)
   Genes: fig|1736216.4.peg.787

23. succinyl-CoA:L-arginine N2-succinyltransferase (rxn00601_c0), EC 2.3.1.109
   L-Arginine + Succinyl-CoA → CoA + H+ + N2-Succinyl-L-arginine  (cytosol_0)
   Genes: fig|1736216.4.peg.1354

24. N2-succinyl-L-arginine iminohydrolase (decarboxylating) (rxn02927_c0), EC 2.6.1.69, 3.5.3.23
   2 H2O + 2 H+ + N2-Succinyl-L-arginine → CO2 + 2 NH3 + N2-Succinyl-L-ornithine  (cytosol_0)
   Genes: fig|1736216.4.peg.1355

25. carbamoyl-phosphate:N2-acetyl-L-ornithine carbamoyltransferase (rxn05012_c0), EC 2.1.3.9
   Carbamoylphosphate + N-Acetylornithine → Phosphate + H+ + N-Acetyl-L-citrulline  (cytosol_0)
   Genes: fig|1736216.4.peg.3090

26. N-succinyl-L-glutamate 5-semialdehyde:NAD+ oxidoreductase (rxn03422_c0), EC 1.2.1.-, 1.2.1.71
   H2O + NAD + N-Succinyl-L-glutamate 5-semialdehyde → NADH + 2 H+ + N-Succinyl-L-glutamate  (cytosol_0)
   Genes: fig|1736216.4.peg.2283

27. 4-Aminobutyraldehyde:NAD+ oxidoreductase (rxn01459_c0), EC 1.2.1.3
   H2O + NADP + 4-Aminobutanal → NADPH + 2 H+ + GABA  (cytosol_0)
   Genes: fig|1736216.4.peg.2365 or fig|1736216.4.peg.2344

28. L-Proline,2-oxoglutarate:oxygen oxidoreductase (4-hydroxylating) (rxn00932_c0), EC 1.14.11.2, 1.14.11.57
   O2 + 2-Oxoglutarate + L-Proline → CO2 + Succinate + trans-4-Hydroxy-L-proline  (cytosol_0)
   Genes: fig|1736216.4.peg.2924 or fig|1736216.4.peg.3 or fig|1736216.4.peg.505 or fig|1736216.4.peg.2005

29. trans-4-Hydroxy-L-proline 2-epimerase (rxn02360_c0), EC 5.1.1.8
   trans-4-Hydroxy-L-proline ⇌ cis-4-Hydroxy-D-proline  (cytosol_0)
   Genes: fig|1736216.4.peg.2405

30. trans 4 Hydroxy L proline acceptor oxidoreductase (rxn02359_c0), EC 1.5.-.-
   FAD + trans-4-Hydroxy-L-proline ⇌ FADH2 + 3-Hydroxy-L-1-pyrroline-5-carboxylate  (cytosol_0)
   Genes: fig|1736216.4.peg.1428

31. 4-aminobutanal:NAD+ 1-oxidoreductase (rxn01851_c0), EC 1.2.1.-, 1.2.1.19, 1.2.1.3
   H2O + NAD + 4-Aminobutanal → NADH + 2 H+ + GABA  (cytosol_0)
   Genes: (fig|1736216.4.peg.2344 or fig|1736216.4.peg.2365) or fig|1736216.4.peg.1790

32. rxn05126 (rxn05126_c0), EC 1.2.1.-
   H2O + NAD + gamma-glutamyl-gamma-butyraldehyde → NADH + 2 H+ + gamma-Glutamyl-GABA  (cytosol_0)
   Genes: fig|1736216.4.peg.1790

33. proline racemase (rxn00933_c0), EC 5.1.1.4
   L-Proline ⇌ D-Proline  (cytosol_0)
   Genes: fig|1736216.4.peg.2405

Genes: fig|1736216.4.peg.2405, fig|1736216.4.peg.2884, fig|1736216.4.peg.1773, fig|1736216.4.peg.2856, fig|1736216.4.peg.972, fig|1736216.4.peg.1045, fig|1736216.4.peg.1956, fig|1736216.4.peg.1391, fig|1736216.4.peg.1541, fig|1736216.4.peg.848, fig|1736216.4.peg.1392, fig|1736216.4.peg.1971, fig|1736216.4.peg.2404, fig|1736216.4.peg.970, fig|1736216.4.peg.1790, fig|1736216.4.peg.1428, fig|1736216.4.peg.2950, fig|1736216.4.peg.2311, fig|1736216.4.peg.1354, fig|1736216.4.peg.746, fig|1736216.4.peg.3314, fig|1736216.4.peg.2763, fig|1736216.4.peg.3090, fig|1736216.4.peg.2283, fig|1736216.4.peg.787, fig|1736216.4.peg.3089, fig|1736216.4.peg.2365, fig|1736216.4.peg.2344, fig|1736216.4.peg.2924, fig|1736216.4.peg.3, fig|1736216.4.peg.505, fig|1736216.4.peg.2005, fig|1736216.4.peg.1355, fig|1736216.4.peg.534, fig|1736216.4.peg.2461, fig|1736216.4.peg.3376, fig|1736216.4.peg.2949